One subsystem of output_orthofinder_from_ec042 (PaulineGHG/aucomana), a genome-scale metabolic model of an organism or community that the file does not name: 4 reactions and 6 genes.

- a 2,3,4-saturated fatty acid + CoA + ATP => a 2,3,4-saturated fatty acyl CoA + diphosphate + AMP in the cytosol. 2,3,4-saturated fatty acyl-CoA synthetase, encoded by (ECIAI1_1874) or (ECIAI1_2702).
- a (2E)-2-enoyl-CoA + H2O => a 2,3,4-saturated (3S)-3-hydroxyacyl-CoA in the cytosol. fatty acid oxidation complex alpha subunit [includes: enoyl-CoA hydratase; 3-hydroxyacyl-CoA dehydrogenase; 3-hydroxybutyryl-CoA epimerase], encoded by (ECIAI1_2418) or (ECIAI1_4039).
- a 2,3,4-saturated (3S)-3-hydroxyacyl-CoA + NAD+ => NADH + a 2,3,4-saturated 3-oxoacyl-CoA + H+ in the cytosol. fatty acid oxidation complex alpha subunit [includes: enoyl-CoA hydratase; 3-hydroxyacyl-CoA dehydrogenase; 3-hydroxybutyryl-CoA epimerase], encoded by (ECIAI1_2418) or (ECIAI1_4039).
- CoA + a 2,3,4-saturated 3-oxoacyl-CoA => a 2,3,4-saturated fatty acyl CoA + acetyl-CoA in the cytosol. fatty acid oxidation comple beta subunit (3-ketoacyl-CoA thiolase), encoded by (ECIAI1_4038) or (ECIAI1_2419).

Genes: ECIAI1_1874, ECIAI1_2702, ECIAI1_2418, ECIAI1_4039, ECIAI1_4038, ECIAI1_2419

Subsystem: fatty acid beta-oxidation VI (peroxisome)